Pentose phosphate pathway in Synechococcus sp. (strain ATCC 27144 / PCC 6301 / SAUG 1402/1)
Subsystem of Path2Models BMID000000140495, a genome-scale metabolic model of Synechococcus sp. (strain ATCC 27144 / PCC 6301 / SAUG 1402/1). It holds 27 reactions and 37 genes.
The model assigns no subsystems; reactions are grouped by the KEGG pathway of their KEGG reaction, so a group may be only a fragment of its pathway. Arrows are two-way because the pipeline did not curate directions.

reaction | equation | compartment | EC | gene rule | PMID
D-fructose-1,6-bisphosphate D-glyceraldehyde-3-phosphate-lyase (glycerone-phosphate-forming) | D-fructofuranose 1,6-bisphosphate(4-) ⇌ D-glyceraldehyde 3-phosphate + glycerone phosphate | intracellular | 4.1.2.13 | syc0113_c or MetaCyc_GCDQ_115_MONOMER | -
2-dehydro-3-deoxy-D-gluconate-6-phosphate D-glyceraldehyde-3-phosphate-lyase | pyruvate + D-glyceraldehyde 3-phosphate ⇌ 2-dehydro-3-deoxy-6-phosphonato-D-gluconate(3-) | intracellular | 4.1.2.-, 4.1.2.14 | syc1480_d or MetaCyc_GCDQ_1513_MONOMER | -
6-Phospho-D-gluconate hydro-lyase(2-dehydro-3-deoxy-6-phospho-D-gluconate-forming) | H2O + 2-dehydro-3-deoxy-6-phosphonato-D-gluconate(3-) ⇌ 6-phosphonatooxy-D-gluconate | intracellular | 4.2.1.12 | MetaCyc_GCDQ_915_MONOMER | -
6-phospho-D-gluconate:NADP+ 2-oxidoreductase (decarboxylating) | CO(2) + D-ribulose 5-phosphate(2-) + NADPH ⇌ 6-phosphonatooxy-D-gluconate + NADP(+) | intracellular | 1.1.1.-, 1.1.1.44 | syc1460_c or MetaCyc_GCDQ_1493_MONOMER | -
6-Phospho-D-glucono-1,5-lactone lactonohydrolase | H2O + 6-O-phosphono-D-glucono-1,5-lactone ⇌ H(+) + 6-phosphonatooxy-D-gluconate | intracellular | 3.1.1.31 | syc0992_c or MetaCyc_GCDQ_1016_MONOMER | -
D-glucose-6-phosphate:NADP+ 1-oxidoreductase | H(+) + 6-O-phosphono-D-glucono-1,5-lactone + NADPH ⇌ NADP(+) + beta-D-glucose 6-phosphate(2-) | intracellular | 1.1.1.49 | syc1768_d or MetaCyc_GCDQ_1816_MONOMER | -
alpha-D-Glucose 6-phosphate ketol-isomerase | alpha-D-glucose 6-phosphate(2-) ⇌ beta-D-glucose 6-phosphate(2-) | intracellular | 5.1.3.15, 5.3.1.9 | syc2066_c or syc0694_d | -
beta-D-Glucose:NADP+ 1-oxoreductase | H(+) + D-glucono-1,5-lactone + NADPH ⇌ beta-D-glucose + NADP(+) | intracellular | 1.1.1.119, 1.1.1.47 | syc0030_d | -
beta-D-Glucose:NAD+ 1-oxoreductase | H(+) + NADH(2-) + D-glucono-1,5-lactone ⇌ beta-D-glucose + NAD(+) | intracellular | 1.1.1.118, 1.1.1.47 | syc0030_d | -
beta-D-Glucose:oxygen 1-oxidoreductase | beta-D-glucose + dioxygen ⇌ hydrogen peroxide + D-glucono-1,5-lactone | intracellular | 1.1.3.4, 1.1.3.5 | syc0030_d | -
D-Glucono-1,5-lactone lactonohydrolase | H2O + D-glucono-1,5-lactone ⇌ H(+) + D-gluconate | intracellular | 3.1.1.17 | - | -
D-glyceraldehyde 3-phosphate:NADP+ oxidoreductase | H2O + NADP(+) + D-glyceraldehyde 3-phosphate ⇌ 2 H(+) + 3-phospho-D-glycerate + NADPH | intracellular | 1.2.1.9 | MetaCyc_GCDQ_1296_MONOMER or MetaCyc_GCDQ_2211_MONOMER | -
2-deoxy-D-ribose-5-phosphate acetaldehyde-lyase (D-glyceraldehyde-3-phosphate-forming) | D-glyceraldehyde 3-phosphate + acetaldehyde ⇌ 2-deoxy-D-ribofuranose 5-phosphate(2-) | intracellular | 4.1.2.4 | syc0561_c or MetaCyc_GCDQ_570_MONOMER | -
2-deoxy-D-ribose 1-phosphate 1,5-phosphomutase | 2-deoxy-alpha-D-ribose 1-phosphate(2-) ⇌ 2-deoxy-D-ribofuranose 5-phosphate(2-) | intracellular | 5.4.2.7 | - | -
Sedoheptulose-7-phosphate:D-glyceraldehyde-3-phosphate glycolaldehyde transferase | sedoheptulose 7-phosphate(2-) + D-glyceraldehyde 3-phosphate ⇌ D-xylulose 5-phosphate(2-) + D-ribose 5-phosphate | intracellular | 2.2.1.1 | syc0983_c or MetaCyc_GCDQ_1007_MONOMER | -
ATP:D-ribose-5-phosphate diphosphotransferase | H(+) + AMP + 5-phosphoribosyl diphosphate ⇌ ATP + D-ribose 5-phosphate | intracellular | 2.7.6.1 | syc1979_c or MetaCyc_GCDQ_2033_MONOMER | -
D-ribose-5-phosphate aldose-ketose-isomerase | D-ribulose 5-phosphate(2-) ⇌ D-ribose 5-phosphate | intracellular | 5.3.1.20, 5.3.1.6 | syc0939_d or MetaCyc_GCDQ_962_MONOMER | -
D-Ribose 1,5-phosphomutase | alpha-D-ribose 1-phosphate(2-) ⇌ D-ribose 5-phosphate | intracellular | 5.4.2.2, 5.4.2.7 | syc1350_d | -
D-Ribulose-5-phosphate 3-epimerase | D-xylulose 5-phosphate(2-) ⇌ D-ribulose 5-phosphate(2-) | intracellular | 5.1.3.1 | syc0920_c or MetaCyc_GCDQ_937_MONOMER | -
D-Fructose 6-phosphate:D-glyceraldehyde-3-phosphate glycolaldehyde transferase | D-xylulose 5-phosphate(2-) + D-erythrose 4-phosphate(2-) ⇌ D-glyceraldehyde 3-phosphate + beta-D-fructofuranose 6-phosphate(2-) | intracellular | 2.2.1.1 | syc0983_c or MetaCyc_GCDQ_1007_MONOMER | -
sedoheptulose-7-phosphate:D-glyceraldehyde-3-phosphate glyceronetransferase | D-erythrose 4-phosphate(2-) + beta-D-fructofuranose 6-phosphate(2-) ⇌ sedoheptulose 7-phosphate(2-) + D-glyceraldehyde 3-phosphate | intracellular | 2.2.1.2 | syc1803_d or MetaCyc_GCDQ_1852_MONOMER | -
D-Xylulose 5-phosphate D-glyceraldehyde-3-phosphate-lyase (adding phosphate; acetyl-phosphate-forming) | H2O + acetyl phosphate(2-) + D-glyceraldehyde 3-phosphate ⇌ D-xylulose 5-phosphate(2-) + phosphate | intracellular | 4.1.2.22, 4.1.2.9 | MetaCyc_GCDQ_2067_MONOMER | -
ATP:D-fructose-6-phosphate 1-phosphotransferase | H(+) + D-fructofuranose 1,6-bisphosphate(4-) + ADP ⇌ ATP + beta-D-fructofuranose 6-phosphate(2-) | intracellular | 2.7.1.11 | syc0931_d or syc1015_d or syc1767_d or MetaCyc_GCDQ_949_MONOMER | -
D-Fructose-1,6-bisphosphate 1-phosphohydrolase | H2O + D-fructofuranose 1,6-bisphosphate(4-) ⇌ beta-D-fructofuranose 6-phosphate(2-) + phosphate | intracellular | 3.1.3.11 | syc1015_d or syc1767_d or syc0931_d or MetaCyc_GCDQ_1039_MONOMER or MetaCyc_GCDQ_1815_MONOMER | -
alpha-D-Glucose 6-phosphate ketol-isomerase | beta-D-fructofuranose 6-phosphate(2-) ⇌ alpha-D-glucose 6-phosphate(2-) | intracellular | 5.3.1.9 | syc2066_c or MetaCyc_GCDQ_2120_MONOMER | -
ADP:D-fructose-6-phosphate 1-phosphotransferase | H(+) + AMP + D-fructofuranose 1,6-bisphosphate(4-) ⇌ ADP + beta-D-fructofuranose 6-phosphate(2-) | intracellular | 2.7.1.146 | syc0931_d or syc1015_d or syc1767_d | -
ATP:(R)-glycerate 2-phosphotransferase | H(+) + 2-phospho-D-glycerate + ADP ⇌ D-glycerate + ATP | intracellular | 2.7.1.165, 2.7.1.31 | - | -